Cardiolipin Biosynthesis CL(a-13:0/a-13:0/18:2(9Z,11Z)/i-15:0)[rac] (SMP0356167)

Organism: Homo sapiens
Category: Metabolite Pathway / Metabolic

Summary:
Cardiolipin (CL) is an important component of the inner mitochondrial membrane where it constitutes about 20% of the total lipid composition. It is essential for the optimal function of numerous enzymes that are involved in mitochondrial energy metabolism (Wikipedia). Cardiolipin biosynthesis occurs mainly in the mitochondria, but there also exists an alternative synthesis route for CDP-diacylglycerol that takes place in the endoplasmic reticulum. This second route may supplement this pathway. All membrane-localized enzymes are coloured dark green in the image. First, dihydroxyacetone phosphate (or glycerone phosphate) from glycolysis is used by the cytosolic enzyme glycerol-3-phosphate dehydrogenase [NAD(+)] to synthesize sn-glycerol 3-phosphate. Second, the mitochondrial outer membrane enzyme glycerol-3-phosphate acyltransferase esterifies an acyl-group to the sn-1 position of sn-glycerol 3-phosphate to form 1-acyl-sn-glycerol 3-phosphate (lysophosphatidic acid or LPA). Third, the enzyme 1-acyl-sn-glycerol-3-phosphate acyltransferase converts LPA into phosphatidic acid (PA or 1,2-diacyl-sn-glycerol 3-phosphate) by esterifying an acyl-group to the sn-2 position of the glycerol backbone. PA is then transferred to the inner mitochondrial membrane to continue cardiolipin synthesis. Fourth, magnesium-dependent phosphatidate cytidylyltransferase catalyzes the conversion of PA into CDP-diacylglycerol. Fifth, CDP-diacylglycerol--glycerol-3-phosphate 3-phosphatidyltransferase synthesizes phosphatidylglycerophosphate (PGP). Sixth, phosphatidylglycerophosphatase and protein-tyrosine phosphatase dephosphorylates PGP to form phosphatidylglycerol (PG). Last, cardiolipin synthase catalyzes the synthesis of cardiolipin by transferring a phosphatidyl group from a second CDP-diacylglycerol to PG. It requires a divalent metal cation cofactor.

Reactions among these elements:
1. Dihydroxyacetone phosphate + NADH => Glycerol 3-phosphate + NAD; catalyst: Glycerol-3-phosphate dehydrogenase [NAD(+)], cytoplasmic (GPD1)
2. Anteisotridecanoyl-CoA + Glycerol 3-phosphate => Coenzyme A + LysoPA(a-13:0/0:0); catalyst: Glycerol-3-phosphate acyltransferase (GPAM)
3. LysoPA(a-13:0/0:0) + Anteisotridecanoyl-CoA => PA(a-13:0/a-13:0) + Coenzyme A; catalyst: 1-Acyl-sn-glycerol-3-phosphate acyltransferase epsilon (AGPAT5)
4. Cytidine triphosphate + PA(a-13:0/a-13:0) => Pyrophosphate + CDP-DG(a-13:0/a-13:0); catalyst: Phosphatidate cytidylyltransferase 2 (CDS2)
5. CDP-DG(a-13:0/a-13:0) + Glycerol 3-phosphate => PGP(a-13:0/a-13:0) + Cytidine monophosphate; catalyst: CDP-diacylglycerol--glycerol-3-phosphate 3-phosphatidyltransferase, mitochondrial (PGS1)

Proteins:
Glycerol-3-phosphate dehydrogenase [NAD(+)], cytoplasmic (GPD1, P21695); 1-Acyl-sn-glycerol-3-phosphate acyltransferase epsilon (AGPAT5, Q9NUQ2); Phosphatidate cytidylyltransferase 2 (CDS2, O95674); CDP-diacylglycerol--glycerol-3-phosphate 3-phosphatidyltransferase, mitochondrial (PGS1, Q32NB8); Phosphatidylglycerophosphatase and protein-tyrosine phosphatase 1 (PTPMT1, Q8WUK0); Cardiolipin synthase (CRLS1, Q9UJA2); Glycerol-3-phosphate acyltransferase

Genes in the diagram:
GPAM

Metabolites:
Anteisotridecanoyl-CoA; CDP-DG(18:2(9Z,11Z)/i-15:0); CDP-DG(a-13:0/a-13:0); Coenzyme A; Cytidine monophosphate; Cytidine triphosphate; Dihydroxyacetone phosphate; Glycerol 3-phosphate; Hydrogen Ion; LysoPA(a-13:0/0:0); NAD; NADH; PA(a-13:0/a-13:0); PG(16:0/16:0); PGP(a-13:0/a-13:0); Phosphate; Pyrophosphate; Water

References:
PMID 16678169, PMID 21173190, PMID 22409430, PMID 18238778, PMID 24549054, PMID 7772607, PMID 14702039, PMID 17974005